beta-Lactam resistance - Nitratidesulfovibrio vulgaris DP4
KEGG pathway dvl01501
Organism: Nitratidesulfovibrio vulgaris DP4 (Prokaryotes > Bacteria > Thermodesulfobacteriota > Nitratidesulfovibrio)
The steps and any description are KEGG's general ones. This genome's genes are matched to them by orthology.
Class: Human Diseases > Drug resistance: antimicrobial

The beta-lactam antibiotics are the most widely used group of antibiotics, which exert their effect by interfering with the structural crosslinking of peptidoglycans in bacterial cell walls. Over the past decades, a rapid increase in the number of beta-lactam-resistant clinical isolates is observed. Bacterial resistance to beta-lactam antibiotics can be achieved by any of the following strategies: producing inactivating enzymes called beta-lactamases, altering the beta-lactam targets of penicillin-binding proteins (PBPs), reducing transport of beta-lactams into the periplasmic space via changes in porins, and using the mechanisms for exclusion of beta-lactams by way of efflux pumps. Resistance may result from intrinsic properties of organisms, through gene mutations, and through plasmid- and transposon-specified genes.

[Interactions and regulation (reference wiring, genes placed by orthology)]
beta-Lactam antibiotics inhibits Dvul_2326 [mrcA], Dvul_2187 [mrdA], Dvul_0735 [ftsI] and the complex of Dvul_0141 [acrB]/Dvul_0498 [acrB]/Dvul_2900 [acrB] + Dvul_0497 [acrA]/Dvul_2901 [acrA] + Dvul_0283 [tolC]/Dvul_0499 [oprM]/Dvul_2899 [oprM].

[Genes]
Dvul_0497: efflux transporter, RND family, MFP subunit [K03585]
Dvul_2901: efflux transporter, RND family, MFP subunit [K03585]
Dvul_0141: transporter, hydrophobe/amphiphile efflux-1 (HAE1) family [K18138]
Dvul_0498: transporter, hydrophobe/amphiphile efflux-1 (HAE1) family [K18138]
Dvul_2900: transporter, hydrophobe/amphiphile efflux-1 (HAE1) family [K18138]
Dvul_0499: RND efflux system, outer membrane lipoprotein, NodT family [K18139]
Dvul_2899: RND efflux system, outer membrane lipoprotein, NodT family [K18139]
Dvul_0283: outer membrane efflux protein [K12340]
Dvul_2326: penicillin-binding protein, 1A family [K05366; EC 2.4.99.28, 3.4.16.4]
Dvul_2187: peptidoglycan glycosyltransferase [K05515; EC 3.4.16.4]
Dvul_0735: Peptidoglycan glycosyltransferase [K03587; EC 3.4.16.4]
